One subsystem of SRR9219963.asm1 (Gibbons-Lab/2021_microbiome_course_data), a genome-scale metabolic model of an organism or community that the file does not name: 7 reactions and 12 genes.
The model file names no subsystems; reactions are grouped by the subsystem or pathway that their identifiers have in BiGG, VMH, KEGG or MetaCyc, so a group may be only a fragment of its pathway.

1. Aminoacetone:oxygen oxidoreductase(deaminating)(flavin-containing), EC 1.4.3.21, 1.4.3.4, 1.4.3.6
   Aminoacetone + H2O + O2 -> Hydrogen peroxide + Methylglyoxal + Ammonium  (cytosol)
   Rhea 28186, 28187; KEGG R02529; MetaNetX MNXR95149

2. Aldose reductase (methylglyoxal), EC 1.1.1.-
   H+ + Methylglyoxal + NADPH -> Acetol cytosol + NADP+  (cytosol)
   Genes: k141_0_49 or k141_105_117 or k141_186_8 or k141_197_13 or k141_199_30 or k141_38_24 or k141_44_25
   Rhea 27986, 27987; KEGG R02528; MetaNetX MNXR95788

3. D-Lactaldehyde:NAD+ 1-oxidoreductase, EC 1.1.1.78, 1.1.1.79
   H+ + Methylglyoxal + NADH -> D-Lactaldehyde + NAD+  (cytosol)
   Genes: k141_101_13 or k141_199_30 or k141_44_25
   Rhea 24528, 24529; KEGG R02527; MetaNetX MNXR101008

4. Lacaldehyde reductase (R-propane-1,2-diol forming), EC 1.1.1.77
   H+ + D-Lactaldehyde + NADH <-> (R)-Propane-1,2-diol + NAD+  (cytosol)
   Genes: k141_44_25
   Rhea 23872, 23873; KEGG R03080; MetaNetX MNXR95713

5. Lactoylglutathione lyase, EC 4.4.1.5
   Reduced glutathione + Methylglyoxal -> (R)-S-Lactoylglutathione  (cytosol)
   Genes: k141_126_17 or k141_152_3
   Rhea 19069, 19070; KEGG R02530; MetaNetX MNXR100355

6. Hydroxyacylglutathione hydrolase, EC 3.1.2.6
   H2O + (R)-S-Lactoylglutathione -> Reduced glutathione + H+ + D-Lactate  (cytosol)
   Genes: k141_10_24
   Rhea 25245, 25246; KEGG R01736; MetaNetX MNXR100353

7. Methylglyoxal synthase, EC 4.2.3.3
   Dihydroxyacetone phosphate -> Methylglyoxal + Phosphate  (cytosol)
   Genes: k141_168_2 (can also be spontaneous)
   Rhea 17937, 17938; KEGG R01016; MetaNetX MNXR101551

Genes: k141_0_49, k141_105_117, k141_186_8, k141_197_13, k141_199_30, k141_38_24, k141_44_25, k141_10_24, k141_101_13, k141_126_17, k141_152_3, k141_168_2

Subsystem: Methylglyoxal Metabolism